Streptomyces coelicolor A3(2) (jmcamza/biotech-strains-gems): Citric Acid Cycle
Organism: Streptomyces coelicolor
14 reactions and 23 genes.
The model file names no subsystems; reactions are grouped by the subsystem or pathway that their identifiers have in BiGG, VMH, KEGG or MetaCyc, so a group may be only a fragment of its pathway.

1. Oxoglutarate dehydrogenase (dihydrolipoamide S-succinyltransferase) (AKGDb), EC 2.3.1.61
   CoA + S Succinyldihydrolipoamide => Succinyl-CoA + Dihydrolipoamide  (cytosol)
   Genes: NP_626434.1

2. Succinyl-CoA synthetase (ADP-forming) (SUCOAS), EC 6.2.1.5
   ATP + CoA + Succinate <=> ADP + Phosphate + Succinyl-CoA  (cytosol)
   Genes: NP_628965.1 and NP_628966.1

3. Fumarate reductase (FRD2)
   Fumarate + Menaquinol 8 => Menaquinone 8 + Succinate  (cytosol)
   Genes: (NP_629010.1 and NP_629011.1 and NP_629012.1 and NP_629013.1) or (NP_629011.1 and NP_629012.1 and NP_629013.1 and NP_629256.1) or (NP_629011.1 and NP_629012.1 and NP_629013.1 and NP_629257.1)

4. Fumarate reductase (FRD3), EC 1.3.99.1
   2-Demethylmenaquinol 8 + Fumarate => 2-Demethylmenaquinone 8 + Succinate  (cytosol)
   Genes: (NP_629010.1 and NP_629011.1 and NP_629012.1 and NP_629013.1) or (NP_629011.1 and NP_629012.1 and NP_629013.1 and NP_629256.1) or (NP_629011.1 and NP_629012.1 and NP_629013.1 and NP_629257.1)

5. Fumarase (FUM), EC 4.2.1.2
   Fumarate + H2O <=> L-Malate  (cytosol)
   Genes: NP_629194.1 or NP_629196.1

6. Malate dehydrogenase (MDH), EC 1.1.1.37
   L-Malate + NAD+ <=> H+ + NADH + Oxaloacetate  (cytosol)
   Genes: NP_628983.1 or NP_630716.1

7. Citrate synthase (CS), EC 2.3.3.3
   Acetyl-CoA + H2O + Oxaloacetate => Citrate + CoA + H+  (cytosol)
   Genes: NP_626968.1 or NP_628557.2 or NP_629954.1 or NP_629955.1

8. Aconitase (ACONT), EC 4.2.1.3
   Citrate <=> Isocitrate  (cytosol)
   Genes: NP_630044.1 or NP_630114.1

9. Aconitase (half-reaction B, Isocitrate hydro-lyase) (ACONTb), EC 4.2.1.3
   Cis-Aconitate + H2O <=> Isocitrate  (cytosol)
   Genes: NP_630044.1

10. Isocitrate dehydrogenase (NADP) (ICDHyr), EC 1.1.1.42
   Isocitrate + NADP+ <=> 2-Oxoglutarate + CO2 + NADPH  (cytosol)
   Genes: NP_631065.1

11. 2 oxoglutarate decarboxylase (OXGDC), EC 4.1.1.71
   2-Oxoglutarate + H+ => CO2 + Succinic semialdehyde  (cytosol)
   Genes: NP_629426.1

12. Aconitase (half-reaction A, Citrate hydro-lyase) (ACONTa), EC 4.2.1.3
   Citrate <=> Cis-Aconitate + H2O  (cytosol)
   Genes: NP_630044.1

13. Citrate lyase (CITL), EC 4.1.3.6
   Citrate => Acetate + Oxaloacetate  (cytosol)
   Genes: NP_639911.1

14. Succinate dehydrogenase (SUCD1), EC 1.3.5.1
   FADH2 + Fumarate => FAD + Succinate  (cytosol)
   Genes: NP_639840.1 or (NP_629010.1 and NP_629011.1 and NP_629012.1 and NP_629013.1) or (NP_629011.1 and NP_629012.1 and NP_629013.1 and NP_629256.1) or (NP_629011.1 and NP_629012.1 and NP_629013.1 and NP_629257.1)

Genes: NP_630044.1, NP_630114.1, NP_626434.1, NP_639911.1, NP_626968.1, NP_628557.2, NP_629954.1, NP_629955.1, NP_629010.1, NP_629011.1, NP_629012.1, NP_629013.1, NP_629256.1, NP_629257.1, NP_629194.1, NP_629196.1, NP_631065.1, NP_628983.1, NP_630716.1, NP_629426.1, NP_639840.1, NP_628965.1, NP_628966.1